One subsystem of GintestinalisAssemblageBGS (maureencarey/paradigm), a genome-scale metabolic model of an organism or community that the file does not name: 9 reactions and 7 genes.
The model file names no subsystems; reactions are grouped by the subsystem or pathway that their identifiers have in BiGG, VMH, KEGG or MetaCyc, so a group may be only a fragment of its pathway.

reaction | equation | compartment | EC | gene rule | PMID
Ribose-5-phosphate isomerase | Alpha-D-Ribose 5-phosphate => D-Ribulose 5-phosphate | cytosol | 5.3.1.6 | GL50581_4078-t26_1-p1 | -
Ribulose 5-phosphate 3-epimerase | D-Ribulose 5-phosphate => D-Xylulose 5-phosphate | cytosol | 5.1.3.1 | GL50581_4061-t26_1-p1 | -
Transketolase | Alpha-D-Ribose 5-phosphate + D-Xylulose 5-phosphate => Glyceraldehyde 3-phosphate + Sedoheptulose 7-phosphate | cytosol | 2.2.1.1 | GL50581_770-t26_1-p1 | -
Transketolase | D-Erythrose 4-phosphate + D-Xylulose 5-phosphate => D-Fructose 6-phosphate + Glyceraldehyde 3-phosphate | cytosol | 2.2.1.1 | GL50581_770-t26_1-p1 | -
Sedoheptulose 1,7-bisphosphate D-glyceraldehyde-3-phosphate-lyase | Sedoheptulose 1,7-bisphosphate => Dihydroxyacetone phosphate + D-Erythrose 4-phosphate | cytosol | 4.1.2.13 | GL50581_4115-t26_1-p1 | -
Glucose 6-phosphate dehydrogenase | D-Glucose 6-phosphate + NADP+ => 6-phospho-D-glucono-1,5-lactone + H+ + NADPH | cytosol | 1.1.1.49, 1.1.1.363 | GL50581_4318-t26_1-p1 | -
Phosphogluconate dehydrogenase | 6-Phospho-D-gluconate + NADP+ => CO2 + NADPH + D-Ribulose 5-phosphate | cytosol | 1.1.1.44, 1.1.1.351 | GL50581_4317-t26_1-p1 | -
Glucose 6 phosphate isomerase | D-Glucose 6-phosphate => Beta D glucose 6 phosphate | cytosol | 5.1.3.15, 5.3.1.9 | GL50581_1444-t26_1-p1 | -
Beta-D-Glucose-6-phosphate NADP+ 1-oxoreductase | Beta D glucose 6 phosphate + NADP+ => 6-phospho-D-glucono-1,5-lactone + H+ + NADPH | cytosol | 1.1.1.49, 1.1.1.363 | GL50581_4318-t26_1-p1 | -

Genes: GL50581_4078-t26_1-p1, GL50581_4115-t26_1-p1, GL50581_770-t26_1-p1, GL50581_4318-t26_1-p1, GL50581_4317-t26_1-p1, GL50581_1444-t26_1-p1, GL50581_4061-t26_1-p1

Subsystem: Pentose phosphate pathway